# Phospholipid Biosynthesis CL(15:0cycw5/18:1(9Z)/15:0cycw5/19:0cycw7) (SMP0121492, PW122800)

Organism: Pseudomonas aeruginosa
Category: Metabolite Pathway / Metabolic
Propagated by homology from SMP0001180

## Summary
Phospholipids are membrane components in P. aeruginosa. All phospholipids contain sn-glycerol-3-phosphate esterified with fatty acids at the sn-1 and sn-2 positions. The reaction starts from a glycerone phosphate (dihydroxyacetone phosphate) produced in glycolysis. The glycerone phosphate is transformed into an sn-glycerol 3-phosphate (glycerol 3 phosphate) by NADPH-driven glycerol-3-phosphate dehydrogenase. sn-Glycerol 3-phosphate is transformed to a 1-acyl-sn-glycerol 3-phosphate (lysophosphatidic acid). This can be achieved by an sn-glycerol-3-phosphate acyltransferase that interacts either with a long-chain acyl-CoA or with an acyl-[acp]. The 1-acyl-sn-glycerol 3-phosphate is transformed into a 1,2-diacyl-sn-glycerol 3-phosphate (phosphatidic acid) through a 1-acylglycerol-3-phosphate O-acyltransferase. This compound is then converted into a CPD-diacylglycerol through a CTP phosphatidate cytididyltransferase. CPD-diacylglycerol can be transformed either into an L-1-phosphatidylserine or an L-1-phosphatidylglycerol-phosphate through a phosphatidylserine synthase or a phosphatidylglycerophosphate synthase, respectively. The L-1-phosphatidylserine transforms into L-1-phosphatidylethanolamine through a phosphatidylserine decarboxylase. On the other hand, L-1-phosphatidylglycerol-phosphate gets transformed into an L-1-phosphatidyl-glycerol through a phosphatidylglycerophosphatase. These 2 products combine to produce a cardiolipin and an ethanolamine. The L-1 phosphatidyl-glycerol can also interact with cardiolipin synthase resulting in a glycerol and a cardiolipin.

## Proteins
Cardiolipin synthase A (clsA, B7V5T6); acyl-[acp]; Phosphatidylserine decarboxylase proenzyme (psd, A6VD70); Glycerol-3-phosphate acyltransferase (plsB, B7V2U0)

## Metabolites
9,10-Methylenetetradecanoyl-CoA; CDP-DG(15:0cycw5/18:1(9Z)); CDP-DG(15:0cycw5/19:0cycw7); CL(15:0cycw5/18:1(9Z)/15:0cycw5/19:0cycw7); Carbon dioxide; Coenzyme A; Cytidine monophosphate; Cytidine triphosphate; Dihydroxyacetone phosphate; Ethanolamine; Glycerol; Glycerol 3-phosphate; Hydrogen Ion; L-Serine; LPA(15:0cycw5/0:0); NADP; NADPH; Oleoyl-CoA; PA(15:0cycw5/18:1(9Z)); PE(15:0cycw5/18:1(9Z)); PG(15:0cycw5/18:1(9Z)); PG(15:0cycw5/19:0cycw7); PGP(15:0cycw5/19:0cycw7); PS(15:0cycw5/18:1(9Z)); Phosphate; Pyrophosphate; Water; a holo-[acyl-carrier protein]

## Reactions and transport
1. Dihydroxyacetone phosphate + Hydrogen Ion + NADPH => NADP + Glycerol 3-phosphate; catalyst: glycerol-3-phosphate dehydrogenase (aerobic); EC 1.1.1.94
2. Glycerol 3-phosphate + 9,10-Methylenetetradecanoyl-CoA => Coenzyme A + LPA(15:0cycw5/0:0); catalyst: Glycerol-3-phosphate acyltransferase (plsB)
3. LPA(15:0cycw5/0:0) + acyl-[acp] => a holo-[acyl-carrier protein] + PA(15:0cycw5/18:1(9Z)); EC 2.3.1.51
4. Cytidine triphosphate + Hydrogen Ion + PA(15:0cycw5/18:1(9Z)) => CDP-DG(15:0cycw5/18:1(9Z)) + Pyrophosphate
5. L-Serine + CDP-DG(15:0cycw5/18:1(9Z)) => Cytidine monophosphate + Hydrogen Ion + PS(15:0cycw5/18:1(9Z))
6. Hydrogen Ion + PS(15:0cycw5/18:1(9Z)) => Carbon dioxide + PE(15:0cycw5/18:1(9Z)); catalyst: Phosphatidylserine decarboxylase proenzyme (psd)
7. LPA(15:0cycw5/0:0) + Oleoyl-CoA => Coenzyme A + PA(15:0cycw5/18:1(9Z))
8. acyl-[acp] + Glycerol 3-phosphate => a holo-[acyl-carrier protein] + LPA(15:0cycw5/0:0); catalyst: Glycerol-3-phosphate acyltransferase (plsB); EC 2.3.1.15
9. CDP-DG(15:0cycw5/19:0cycw7) + Glycerol 3-phosphate => Cytidine monophosphate + Hydrogen Ion + PGP(15:0cycw5/19:0cycw7); EC 2.7.8.5
10. Water + PGP(15:0cycw5/19:0cycw7) => PG(15:0cycw5/19:0cycw7) + Phosphate; catalyst: phosphatidylglycerophosphatase
11. PG(15:0cycw5/18:1(9Z)) + PG(15:0cycw5/19:0cycw7) => Glycerol + CL(15:0cycw5/18:1(9Z)/15:0cycw5/19:0cycw7); catalyst: cardiolipin synthase (clsA); EC 2.7.8.-
12. PG(15:0cycw5/19:0cycw7) + PE(15:0cycw5/18:1(9Z)) => Ethanolamine + CL(15:0cycw5/18:1(9Z)/15:0cycw5/19:0cycw7)

## Linked pathways
Glycolysis and Pyruvate Dehydrogenase (SMP0000807) via Dihydroxyacetone phosphate

## References
PMID 17038190, PMID 28767643, PMID 8654980, PMID 10984043, PMID 19047519